Cardiolipin Biosynthesis CL(13:0/i-13:0/a-17:0/i-19:0) (SMP0271595)

Organism: Mus musculus
Category: Metabolite Pathway / Metabolic

Description
Cardiolipin (CL) is an important component of the inner mitochondrial membrane where it constitutes about 20% of the total lipid composition. It is essential for the optimal function of numerous enzymes that are involved in mitochondrial energy metabolism (Wikipedia). Cardiolipin biosynthesis occurs mainly in the mitochondria, but there also exists an alternative synthesis route for CDP-diacylglycerol that takes place in the endoplasmic reticulum. This second route may supplement this pathway. All membrane-localized enzymes are coloured dark green in the image. First, dihydroxyacetone phosphate (or glycerone phosphate) from glycolysis is used by the cytosolic enzyme glycerol-3-phosphate dehydrogenase [NAD(+)] to synthesize sn-glycerol 3-phosphate. Second, the mitochondrial outer membrane enzyme glycerol-3-phosphate acyltransferase esterifies an acyl-group to the sn-1 position of sn-glycerol 3-phosphate to form 1-acyl-sn-glycerol 3-phosphate (lysophosphatidic acid or LPA). Third, the enzyme 1-acyl-sn-glycerol-3-phosphate acyltransferase converts LPA into phosphatidic acid (PA or 1,2-diacyl-sn-glycerol 3-phosphate) by esterifying an acyl-group to the sn-2 position of the glycerol backbone. PA is then transferred to the inner mitochondrial membrane to continue cardiolipin synthesis. Fourth, magnesium-dependent phosphatidate cytidylyltransferase catalyzes the conversion of PA into CDP-diacylglycerol. Fifth, CDP-diacylglycerol--glycerol-3-phosphate 3-phosphatidyltransferase synthesizes phosphatidylglycerophosphate (PGP). Sixth, phosphatidylglycerophosphatase and protein-tyrosine phosphatase dephosphorylates PGP to form phosphatidylglycerol (PG). Last, cardiolipin synthase catalyzes the synthesis of cardiolipin by transferring a phosphatidyl group from a second CDP-diacylglycerol to PG. It requires a divalent metal cation cofactor.

References
PMID 3027100, PMID 3755721, PMID 3015943, PMID 1721057, PMID 16682971, PMID 16141072